Histidine metabolism in Dehalococcoides sp. (strain GT)
Subsystem of Path2Models BMID000000141828, a genome-scale metabolic model of Dehalococcoides sp. (strain GT). It holds 11 reactions and 17 genes.
The model assigns no subsystems; reactions are grouped by the KEGG pathway of their KEGG reaction, so a group may be only a fragment of its pathway. Arrows are two-way because the pipeline did not curate directions.

1. 1-(5-phospho-D-ribosyl)-ATP:diphosphate phospho-alpha-D-ribosyl-transferase (MNXR55088_i), EC 2.4.2.17
   ATP + 5-phosphoribosyl diphosphate <=> diphosphate(3-) + 1-(5-phospho-D-ribosyl)-ATP  (intracellular)
   Genes: DehalGT_0725 or MetaCyc_GHAK_747_MONOMER

2. Phosphoribosyl-ATP pyrophosphohydrolase (MNXR4426_i), EC 3.6.1.31
   H(+) + diphosphate(3-) + 1-(5-phosphoribosyl)-5'-AMP <=> 1-(5-phospho-D-ribosyl)-ATP + H2O  (intracellular)
   Genes: MetaCyc_GHAK_746_MONOMER

3. 5-Amino-2-oxopentanoate:2-oxoglutarate aminotransferase (MNXR31722_i), EC 2.6.1.9
   3-(imidazol-4-yl)-2-oxopropyl phosphate(2-) + L-glutamate <=> L-histidinol phosphate(1-) + 2-oxoglutarate  (intracellular)
   Genes: DehalGT_0587 or DehalGT_0723 or MetaCyc_GHAK_745_MONOMER

4. L-Histidinol-phosphate phosphohydrolase (MNXR2969_i), EC 3.1.3.15
   L-histidinol(1+) + phosphate <=> L-histidinol phosphate(1-) + H2O  (intracellular)
   Genes: MetaCyc_GHAK_744_MONOMER

5. D-erythro-1-(Imidazol-4-yl)glycerol 3-phosphate hydro-lyase (MNXR3090_i), EC 4.2.1.19
   3-(imidazol-4-yl)-2-oxopropyl phosphate(2-) + H2O <=> D-erythro-1-(imidazol-4-yl)glycerol 3-phosphate(2-)  (intracellular)
   Genes: DehalGT_0722 or MetaCyc_GHAK_744_MONOMER

6. R04558 (MNXR31741_i), EC 2.4.2.-, 4.1.3.-
   H(+) + D-erythro-1-(imidazol-4-yl)glycerol 3-phosphate(2-) + 5-amino-1-(5-phospho-D-ribosyl)imidazole-4-carboxamide(2-) + L-glutamate <=> 5-[(5-phospho-1-deoxy-D-ribulos-1-ylimino)methylamino]-1-(5-phospho-D-ribosyl)imidazole-4-carboxamide + L-glutamine zwitterion  (intracellular)
   Genes: DehalGT_0804 or DehalGT_0912 or DehalGT_0915 or MetaCyc_GHAK_1104_MONOMER

7. N-(5'-Phospho-D-ribosylformimino)-5-amino-1- (5''-phospho-D-ribosyl)-4-imidazolecarboxamide ketol-isomerase (MNXR4439_i), EC 5.3.1.16
   1-(5-phospho-D-ribosyl)-5-[(5-phospho-D-ribosylamino)methylideneamino]imidazole-4-carboxamide(4-) <=> 5-[(5-phospho-1-deoxy-D-ribulos-1-ylimino)methylamino]-1-(5-phospho-D-ribosyl)imidazole-4-carboxamide  (intracellular)
   Genes: DehalGT_1067 or MetaCyc_GHAK_1104_MONOMER

8. 1-(5-phospho-D-ribosyl)-AMP 1,6-hydrolase (MNXR4424_i), EC 3.5.4.19
   1-(5-phospho-D-ribosyl)-5-[(5-phospho-D-ribosylamino)methylideneamino]imidazole-4-carboxamide(4-) <=> 1-(5-phosphoribosyl)-5'-AMP + H2O  (intracellular)
   Genes: DehalGT_1065 or MetaCyc_GHAK_1102_MONOMER

9. S-adenosyl-L-methionine:L-histidine N-methyltransferase (MNXR790_i), EC 2.1.1.-
   H(+) + S-adenosyl-L-homocysteine + N(pros)-methyl-L-histidine <=> L-histidine zwitterion + S-adenosyl-L-methionine  (intracellular)
   Genes: DehalGT_0901

10. L-histidinal:NAD+ oxidoreductase (MNXR59227_i), EC 1.1.1.23
   H2O + L-histidinal + NAD(+) <=> 2 H(+) + NADH(2-) + L-histidine zwitterion  (intracellular)
   Genes: DehalGT_0724 or MetaCyc_GHAK_746_MONOMER

11. L-Histidinol:NAD+ oxidoreductase (MNXR58251_i), EC 1.1.1.23
   H(+) + NADH(2-) + L-histidinal <=> L-histidinol(1+) + NAD(+)  (intracellular)
   Genes: DehalGT_0724 or MetaCyc_GHAK_746_MONOMER